# Fatty acid metabolism - Sphingorhabdus sp. M41
KEGG pathway sphg01212
Organism: Sphingorhabdus sp. M41 (Prokaryotes > Bacteria > Alphaproteobacteria > Sphingorhabdus)
Projected from a reference pathway through KEGG orthologs, so not all of it need apply to this organism.
Class: Pathway map

[Fatty acid biosynthesis, elongation (module M00083, complete in this genome)]
1. Acetyl-[acyl-carrier protein] + Malonyl-[acyl-carrier protein] => Acetoacetyl-[acp]. Acetyl-[acyl-carrier protein] + Malonyl-[acyl-carrier protein] <=> Acetoacetyl-[acp] + CO2 + Acyl-carrier protein (R04355, EC 2.3.1.179). Catalysed by 3-oxoacyl-[acyl-carrier-protein] synthase II: AZE99_07200.
2. Acetoacetyl-[acp] => (3R)-3-Hydroxybutanoyl-[acyl-carrier protein]. (3R)-3-Hydroxybutanoyl-[acyl-carrier protein] + NADP+ <=> Acetoacetyl-[acp] + NADPH + H+ (R04533, EC 1.1.1.100). Catalysed by 3-oxoacyl-[acyl-carrier protein] reductase: AZE99_02790, AZE99_07190, AZE99_08930, AZE99_12380, AZE99_14610, AZE99_15705.
3. (3R)-3-Hydroxybutanoyl-[acyl-carrier protein] => But-2-enoyl-[acyl-carrier protein]. (3R)-3-Hydroxybutanoyl-[acyl-carrier protein] <=> But-2-enoyl-[acyl-carrier protein] + H2O (R04428, EC 4.2.1.59). Catalysed by 3-hydroxyacyl-[acyl-carrier-protein] dehydratase: AZE99_05315.
4. But-2-enoyl-[acyl-carrier protein] => Butyryl-[acp]. Butyryl-[acp] + NAD+ <=> But-2-enoyl-[acyl-carrier protein] + NADH + H+ (R04429, EC 1.3.1.9). Catalysed by enoyl-[acyl-carrier protein] reductase I: AZE99_01470; enoyl-[acyl-carrier protein] reductase II: AZE99_11770, AZE99_14920. Alternatively: Butyryl-[acp] + NADP+ <=> But-2-enoyl-[acyl-carrier protein] + NADPH + H+ (R04430, EC 1.3.1.10). Catalysed by enoyl-[acyl-carrier protein] reductase I: AZE99_01470.
5. Butyryl-[acp] + Malonyl-[acyl-carrier protein] => 3-Oxohexanoyl-[acp]. Butyryl-[acp] + Malonyl-[acyl-carrier protein] <=> 3-Oxohexanoyl-[acp] + CO2 + Acyl-carrier protein (R04952, EC 2.3.1.179). Catalysed by 3-oxoacyl-[acyl-carrier-protein] synthase II: AZE99_07200.
6. 3-Oxohexanoyl-[acp] => (3R)-3-Hydroxyhexanoyl-[acyl-carrier protein]. (3R)-3-Hydroxyhexanoyl-[acyl-carrier protein] + NADP+ <=> 3-Oxohexanoyl-[acp] + NADPH + H+ (R04953, EC 1.1.1.100). Catalysed by 3-oxoacyl-[acyl-carrier protein] reductase: AZE99_02790, AZE99_07190, AZE99_08930, AZE99_12380, AZE99_14610, AZE99_15705.
7. (3R)-3-Hydroxyhexanoyl-[acyl-carrier protein] => trans-Hex-2-enoyl-[acp]. (3R)-3-Hydroxyhexanoyl-[acyl-carrier protein] <=> trans-Hex-2-enoyl-[acp] + H2O (R04954, EC 4.2.1.59). Catalysed by 3-hydroxyacyl-[acyl-carrier-protein] dehydratase: AZE99_05315.
8. trans-Hex-2-enoyl-[acp] => Hexanoyl-[acp]. Hexanoyl-[acp] + NAD+ <=> trans-Hex-2-enoyl-[acp] + NADH + H+ (R04955, EC 1.3.1.9). Catalysed by enoyl-[acyl-carrier protein] reductase I: AZE99_01470; enoyl-[acyl-carrier protein] reductase II: AZE99_11770, AZE99_14920. Alternatively: Hexanoyl-[acp] + NADP+ <=> trans-Hex-2-enoyl-[acp] + NADPH + H+ (R04956, EC 1.3.1.10). Catalysed by enoyl-[acyl-carrier protein] reductase I: AZE99_01470.
9. Hexanoyl-[acp] + Malonyl-[acyl-carrier protein] => 3-Oxooctanoyl-[acp]. Hexanoyl-[acp] + Malonyl-[acyl-carrier protein] <=> 3-Oxooctanoyl-[acp] + CO2 + Acyl-carrier protein (R04957, EC 2.3.1.179). Catalysed by 3-oxoacyl-[acyl-carrier-protein] synthase II: AZE99_07200.
10. 3-Oxooctanoyl-[acp] => (3R)-3-Hydroxyoctanoyl-[acyl-carrier protein]. (3R)-3-Hydroxyoctanoyl-[acyl-carrier protein] + NADP+ <=> 3-Oxooctanoyl-[acp] + NADPH + H+ (R04536, EC 1.1.1.100). Catalysed by 3-oxoacyl-[acyl-carrier protein] reductase: AZE99_02790, AZE99_07190, AZE99_08930, AZE99_12380, AZE99_14610, AZE99_15705.
11. (3R)-3-Hydroxyoctanoyl-[acyl-carrier protein] => trans-Oct-2-enoyl-[acp]. (3R)-3-Hydroxyoctanoyl-[acyl-carrier protein] <=> trans-Oct-2-enoyl-[acp] + H2O (R04537, EC 4.2.1.59). Catalysed by 3-hydroxyacyl-[acyl-carrier-protein] dehydratase: AZE99_05315.
12. trans-Oct-2-enoyl-[acp] => Octanoyl-[acp]. Octanoyl-[acp] + NAD+ <=> trans-Oct-2-enoyl-[acp] + NADH + H+ (R04958, EC 1.3.1.9). Catalysed by enoyl-[acyl-carrier protein] reductase I: AZE99_01470; enoyl-[acyl-carrier protein] reductase II: AZE99_11770, AZE99_14920. Alternatively: Octanoyl-[acp] + NADP+ <=> trans-Oct-2-enoyl-[acp] + NADPH + H+ (R04959, EC 1.3.1.10). Catalysed by enoyl-[acyl-carrier protein] reductase I: AZE99_01470.
13. Octanoyl-[acp] + Malonyl-[acyl-carrier protein] => 3-Oxodecanoyl-[acp]. Octanoyl-[acp] + Malonyl-[acyl-carrier protein] <=> 3-Oxodecanoyl-[acp] + CO2 + Acyl-carrier protein (R04960, EC 2.3.1.179). Catalysed by 3-oxoacyl-[acyl-carrier-protein] synthase II: AZE99_07200.
14. 3-Oxodecanoyl-[acp] => (3R)-3-Hydroxydecanoyl-[acyl-carrier protein]. (3R)-3-Hydroxydecanoyl-[acyl-carrier protein] + NADP+ <=> 3-Oxodecanoyl-[acp] + NADPH (R04534, EC 1.1.1.100). Catalysed by 3-oxoacyl-[acyl-carrier protein] reductase: AZE99_02790, AZE99_07190, AZE99_08930, AZE99_12380, AZE99_14610, AZE99_15705.
15. (3R)-3-Hydroxydecanoyl-[acyl-carrier protein] => trans-Dec-2-enoyl-[acp]. (3R)-3-Hydroxydecanoyl-[acyl-carrier protein] <=> trans-Dec-2-enoyl-[acp] + H2O (R04535, EC 4.2.1.59). Catalysed by 3-hydroxyacyl-[acyl-carrier-protein] dehydratase: AZE99_05315.
16. trans-Dec-2-enoyl-[acp] => Decanoyl-[acp]. Decanoyl-[acp] + NAD+ <=> trans-Dec-2-enoyl-[acp] + NADH + H+ (R04961, EC 1.3.1.9). Catalysed by enoyl-[acyl-carrier protein] reductase I: AZE99_01470; enoyl-[acyl-carrier protein] reductase II: AZE99_11770, AZE99_14920. Alternatively: Decanoyl-[acp] + NADP+ <=> trans-Dec-2-enoyl-[acp] + NADPH + H+ (R04962, EC 1.3.1.10). Catalysed by enoyl-[acyl-carrier protein] reductase I: AZE99_01470.
17. Decanoyl-[acp] + Malonyl-[acyl-carrier protein] => 3-Oxododecanoyl-[acp]. Decanoyl-[acp] + Malonyl-[acyl-carrier protein] <=> 3-Oxododecanoyl-[acp] + CO2 + Acyl-carrier protein (R04963, EC 2.3.1.179). Catalysed by 3-oxoacyl-[acyl-carrier-protein] synthase II: AZE99_07200.
18. 3-Oxododecanoyl-[acp] => (3R)-3-Hydroxydodecanoyl-[acyl-carrier protein]. (3R)-3-Hydroxydodecanoyl-[acyl-carrier protein] + NADP+ <=> 3-Oxododecanoyl-[acp] + NADPH + H+ (R04964, EC 1.1.1.100). Catalysed by 3-oxoacyl-[acyl-carrier protein] reductase: AZE99_02790, AZE99_07190, AZE99_08930, AZE99_12380, AZE99_14610, AZE99_15705.
19. (3R)-3-Hydroxydodecanoyl-[acyl-carrier protein] => trans-Dodec-2-enoyl-[acp]. (3R)-3-Hydroxydodecanoyl-[acyl-carrier protein] <=> trans-Dodec-2-enoyl-[acp] + H2O (R04965, EC 4.2.1.59). Catalysed by 3-hydroxyacyl-[acyl-carrier-protein] dehydratase: AZE99_05315.
20. trans-Dodec-2-enoyl-[acp] => Dodecanoyl-[acyl-carrier protein]. Dodecanoyl-[acyl-carrier protein] + NAD+ <=> trans-Dodec-2-enoyl-[acp] + NADH + H+ (R04724, EC 1.3.1.9). Catalysed by enoyl-[acyl-carrier protein] reductase I: AZE99_01470; enoyl-[acyl-carrier protein] reductase II: AZE99_11770, AZE99_14920. Alternatively: Dodecanoyl-[acyl-carrier protein] + NADP+ <=> trans-Dodec-2-enoyl-[acp] + NADPH + H+ (R04725, EC 1.3.1.10). Catalysed by enoyl-[acyl-carrier protein] reductase I: AZE99_01470.
21. Dodecanoyl-[acyl-carrier protein] + Malonyl-[acyl-carrier protein] => 3-Oxotetradecanoyl-[acp]. Dodecanoyl-[acyl-carrier protein] + Malonyl-[acyl-carrier protein] <=> 3-Oxotetradecanoyl-[acp] + CO2 + Acyl-carrier protein (R04726, EC 2.3.1.179). Catalysed by 3-oxoacyl-[acyl-carrier-protein] synthase II: AZE99_07200.
22. 3-Oxotetradecanoyl-[acp] => (3R)-3-Hydroxytetradecanoyl-[acyl-carrier protein]. (3R)-3-Hydroxytetradecanoyl-[acyl-carrier protein] + NADP+ <=> 3-Oxotetradecanoyl-[acp] + NADPH + H+ (R04566, EC 1.1.1.100). Catalysed by 3-oxoacyl-[acyl-carrier protein] reductase: AZE99_02790, AZE99_07190, AZE99_08930, AZE99_12380, AZE99_14610, AZE99_15705.
23. (3R)-3-Hydroxytetradecanoyl-[acyl-carrier protein] => trans-Tetradec-2-enoyl-[acp]. (3R)-3-Hydroxytetradecanoyl-[acyl-carrier protein] <=> trans-Tetradec-2-enoyl-[acp] + H2O (R04568, EC 4.2.1.59). Catalysed by 3-hydroxyacyl-[acyl-carrier-protein] dehydratase: AZE99_05315.
24. trans-Tetradec-2-enoyl-[acp] => Tetradecanoyl-[acp]. Tetradecanoyl-[acp] + NAD+ <=> trans-Tetradec-2-enoyl-[acp] + NADH + H+ (R04966, EC 1.3.1.9). Catalysed by enoyl-[acyl-carrier protein] reductase I: AZE99_01470; enoyl-[acyl-carrier protein] reductase II: AZE99_11770, AZE99_14920. Alternatively: Tetradecanoyl-[acp] + NADP+ <=> trans-Tetradec-2-enoyl-[acp] + NADPH + H+ (R04967, EC 1.3.1.10). Catalysed by enoyl-[acyl-carrier protein] reductase I: AZE99_01470.
25. Tetradecanoyl-[acp] + Malonyl-[acyl-carrier protein] => 3-Oxohexadecanoyl-[acp]. Tetradecanoyl-[acp] + Malonyl-[acyl-carrier protein] <=> 3-Oxohexadecanoyl-[acp] + CO2 + Acyl-carrier protein (R04968, EC 2.3.1.179). Catalysed by 3-oxoacyl-[acyl-carrier-protein] synthase II: AZE99_07200.
26. 3-Oxohexadecanoyl-[acp] => (3R)-3-Hydroxypalmitoyl-[acyl-carrier protein]. (3R)-3-Hydroxypalmitoyl-[acyl-carrier protein] + NADP+ <=> 3-Oxohexadecanoyl-[acp] + NADPH + H+ (R04543, EC 1.1.1.100). Catalysed by 3-oxoacyl-[acyl-carrier protein] reductase: AZE99_02790, AZE99_07190, AZE99_08930, AZE99_12380, AZE99_14610, AZE99_15705.
27. (3R)-3-Hydroxypalmitoyl-[acyl-carrier protein] => trans-Hexadec-2-enoyl-[acp]. (3R)-3-Hydroxypalmitoyl-[acyl-carrier protein] <=> trans-Hexadec-2-enoyl-[acp] + H2O (R04544, EC 4.2.1.59). Catalysed by 3-hydroxyacyl-[acyl-carrier-protein] dehydratase: AZE99_05315.
28. trans-Hexadec-2-enoyl-[acp] => Hexadecanoyl-[acp]. Hexadecanoyl-[acp] + NAD+ <=> trans-Hexadec-2-enoyl-[acp] + NADH + H+ (R04969, EC 1.3.1.9). Catalysed by enoyl-[acyl-carrier protein] reductase I: AZE99_01470; enoyl-[acyl-carrier protein] reductase II: AZE99_11770, AZE99_14920. Alternatively: Hexadecanoyl-[acp] + NADP+ <=> trans-Hexadec-2-enoyl-[acp] + NADPH + H+ (R04970, EC 1.3.1.10). Catalysed by enoyl-[acyl-carrier protein] reductase I: AZE99_01470.

[beta-Oxidation (module M00087, complete in this genome)]
1. Palmitoyl-CoA => trans-Hexadec-2-enoyl-CoA. Palmitoyl-CoA + FAD <=> trans-Hexadec-2-enoyl-CoA + FADH2 (R01279, EC 1.3.8.7, 1.3.8.8). Catalysed by acyl-CoA dehydrogenase: AZE99_00585, AZE99_02205, AZE99_03705, AZE99_04400, AZE99_04415, AZE99_04465, AZE99_07175, AZE99_14600; long-chain-acyl-CoA dehydrogenase: AZE99_15785.
2. trans-Hexadec-2-enoyl-CoA <=> (S)-3-Hydroxyhexadecanoyl-CoA. (S)-3-Hydroxyhexadecanoyl-CoA <=> trans-Hexadec-2-enoyl-CoA + H2O (R04738, EC 4.2.1.17). Catalysed by enoyl-CoA hydratase: AZE99_10510; 3-hydroxyacyl-CoA dehydrogenase / enoyl-CoA hydratase / 3-hydroxybutyryl-CoA epimerase: AZE99_15795.
3. (S)-3-Hydroxyhexadecanoyl-CoA <=> 3-Oxopalmitoyl-CoA. (S)-3-Hydroxyhexadecanoyl-CoA + NAD+ <=> 3-Oxopalmitoyl-CoA + NADH + H+ (R04737, EC 1.1.1.35). Catalysed by 3-hydroxyacyl-CoA dehydrogenase / enoyl-CoA hydratase / 3-hydroxybutyryl-CoA epimerase: AZE99_15795; 3-hydroxyacyl-CoA dehydrogenase: AZE99_03160.
4. 3-Oxopalmitoyl-CoA <=> Tetradecanoyl-CoA + Acetyl-CoA. Reaction R03991. No gene is listed for this step.
5. Tetradecanoyl-CoA => trans-Tetradec-2-enoyl-CoA. Tetradecanoyl-CoA + FAD <=> trans-Tetradec-2-enoyl-CoA + FADH2 (R03990, EC 1.3.8.7, 1.3.8.8). Catalysed by acyl-CoA dehydrogenase: AZE99_00585, AZE99_02205, AZE99_03705, AZE99_04400, AZE99_04415, AZE99_04465, AZE99_07175, AZE99_14600; long-chain-acyl-CoA dehydrogenase: AZE99_15785.
6. trans-Tetradec-2-enoyl-CoA <=> (S)-3-Hydroxytetradecanoyl-CoA. (S)-3-Hydroxytetradecanoyl-CoA <=> trans-Tetradec-2-enoyl-CoA + H2O (R04740, EC 4.2.1.17). Catalysed by enoyl-CoA hydratase: AZE99_10510; 3-hydroxyacyl-CoA dehydrogenase / enoyl-CoA hydratase / 3-hydroxybutyryl-CoA epimerase: AZE99_15795.
7. (S)-3-Hydroxytetradecanoyl-CoA <=> 3-Oxotetradecanoyl-CoA. (S)-3-Hydroxytetradecanoyl-CoA + NAD+ <=> 3-Oxotetradecanoyl-CoA + NADH (R04739, EC 1.1.1.35). Catalysed by 3-hydroxyacyl-CoA dehydrogenase / enoyl-CoA hydratase / 3-hydroxybutyryl-CoA epimerase: AZE99_15795; 3-hydroxyacyl-CoA dehydrogenase: AZE99_03160.
8. 3-Oxotetradecanoyl-CoA <=> Lauroyl-CoA + Acetyl-CoA. Reaction R03858. No gene is listed for this step.
9. Lauroyl-CoA => 2-trans-Dodecenoyl-CoA. Lauroyl-CoA + FAD <=> 2-trans-Dodecenoyl-CoA + FADH2 (R03857, EC 1.3.8.7, 1.3.8.8). Catalysed by acyl-CoA dehydrogenase: AZE99_00585, AZE99_02205, AZE99_03705, AZE99_04400, AZE99_04415, AZE99_04465, AZE99_07175, AZE99_14600; long-chain-acyl-CoA dehydrogenase: AZE99_15785.
10. 2-trans-Dodecenoyl-CoA <=> (S)-3-Hydroxydodecanoyl-CoA. (S)-3-Hydroxydodecanoyl-CoA <=> 2-trans-Dodecenoyl-CoA + H2O (R04170, EC 4.2.1.17). Catalysed by enoyl-CoA hydratase: AZE99_10510; 3-hydroxyacyl-CoA dehydrogenase / enoyl-CoA hydratase / 3-hydroxybutyryl-CoA epimerase: AZE99_15795.
11. (S)-3-Hydroxydodecanoyl-CoA <=> 3-Oxododecanoyl-CoA. (S)-3-Hydroxydodecanoyl-CoA + NAD+ <=> 3-Oxododecanoyl-CoA + NADH + H+ (R04741, EC 1.1.1.35). Catalysed by 3-hydroxyacyl-CoA dehydrogenase / enoyl-CoA hydratase / 3-hydroxybutyryl-CoA epimerase: AZE99_15795; 3-hydroxyacyl-CoA dehydrogenase: AZE99_03160.
12. 3-Oxododecanoyl-CoA <=> Decanoyl-CoA + Acetyl-CoA. Reaction R04742. No gene is listed for this step.
13. Decanoyl-CoA => trans-Dec-2-enoyl-CoA. Decanoyl-CoA + FAD <=> trans-Dec-2-enoyl-CoA + FADH2 (R04754, EC 1.3.8.7, 1.3.8.8). Catalysed by acyl-CoA dehydrogenase: AZE99_00585, AZE99_02205, AZE99_03705, AZE99_04400, AZE99_04415, AZE99_04465, AZE99_07175, AZE99_14600; long-chain-acyl-CoA dehydrogenase: AZE99_15785.
14. trans-Dec-2-enoyl-CoA <=> (S)-Hydroxydecanoyl-CoA. (S)-Hydroxydecanoyl-CoA <=> trans-Dec-2-enoyl-CoA + H2O (R04744, EC 4.2.1.17). Catalysed by enoyl-CoA hydratase: AZE99_10510; 3-hydroxyacyl-CoA dehydrogenase / enoyl-CoA hydratase / 3-hydroxybutyryl-CoA epimerase: AZE99_15795.
15. (S)-Hydroxydecanoyl-CoA <=> 3-Oxodecanoyl-CoA. (S)-Hydroxydecanoyl-CoA + NAD+ <=> 3-Oxodecanoyl-CoA + NADH + H+ (R04743, EC 1.1.1.35). Catalysed by 3-hydroxyacyl-CoA dehydrogenase: AZE99_03160.
16. 3-Oxodecanoyl-CoA <=> Octanoyl-CoA + Acetyl-CoA. Reaction R03778. No gene is listed for this step.
17. Octanoyl-CoA => trans-Oct-2-enoyl-CoA. Octanoyl-CoA + FAD <=> trans-Oct-2-enoyl-CoA + FADH2 (R03777, EC 1.3.8.7, 1.3.8.8). Catalysed by acyl-CoA dehydrogenase: AZE99_00585, AZE99_02205, AZE99_03705, AZE99_04400, AZE99_04415, AZE99_04465, AZE99_07175, AZE99_14600; long-chain-acyl-CoA dehydrogenase: AZE99_15785.
18. trans-Oct-2-enoyl-CoA <=> (S)-3-Hydroxyoctanoyl-CoA. (S)-3-Hydroxyoctanoyl-CoA <=> trans-Oct-2-enoyl-CoA + H2O (R04746, EC 4.2.1.17). Catalysed by enoyl-CoA hydratase: AZE99_10510; 3-hydroxyacyl-CoA dehydrogenase / enoyl-CoA hydratase / 3-hydroxybutyryl-CoA epimerase: AZE99_15795.
19. (S)-3-Hydroxyoctanoyl-CoA <=> 3-Oxooctanoyl-CoA. (S)-3-Hydroxyoctanoyl-CoA + NAD+ <=> 3-Oxooctanoyl-CoA + NADH + H+ (R04745, EC 1.1.1.35). Catalysed by 3-hydroxyacyl-CoA dehydrogenase / enoyl-CoA hydratase / 3-hydroxybutyryl-CoA epimerase: AZE99_15795; 3-hydroxyacyl-CoA dehydrogenase: AZE99_03160.
20. 3-Oxooctanoyl-CoA <=> Hexanoyl-CoA + Acetyl-CoA. Reaction R04747. No gene is listed for this step.
21. Hexanoyl-CoA => trans-Hex-2-enoyl-CoA. Hexanoyl-CoA + FAD <=> trans-Hex-2-enoyl-CoA + FADH2 (R04751, EC 1.3.8.7, 1.3.8.8). Catalysed by acyl-CoA dehydrogenase: AZE99_00585, AZE99_02205, AZE99_03705, AZE99_04400, AZE99_04415, AZE99_04465, AZE99_07175, AZE99_14600; long-chain-acyl-CoA dehydrogenase: AZE99_15785.
22. trans-Hex-2-enoyl-CoA <=> (S)-Hydroxyhexanoyl-CoA. (S)-Hydroxyhexanoyl-CoA <=> trans-Hex-2-enoyl-CoA + H2O (R04749, EC 4.2.1.17). Catalysed by enoyl-CoA hydratase: AZE99_10510; 3-hydroxyacyl-CoA dehydrogenase / enoyl-CoA hydratase / 3-hydroxybutyryl-CoA epimerase: AZE99_15795.
23. (S)-Hydroxyhexanoyl-CoA <=> 3-Oxohexanoyl-CoA. (S)-Hydroxyhexanoyl-CoA + NAD+ <=> 3-Oxohexanoyl-CoA + NADH + H+ (R04748, EC 1.1.1.35). Catalysed by 3-hydroxyacyl-CoA dehydrogenase / enoyl-CoA hydratase / 3-hydroxybutyryl-CoA epimerase: AZE99_15795; 3-hydroxyacyl-CoA dehydrogenase: AZE99_03160.
24. 3-Oxohexanoyl-CoA <=> Butanoyl-CoA + Acetyl-CoA. Acetyl-CoA + Butanoyl-CoA <=> CoA + 3-Oxohexanoyl-CoA (R01177, EC 2.3.1.9). Catalysed by acetyl-CoA C-acetyltransferase: AZE99_03145, AZE99_08590, AZE99_14055, AZE99_14500, AZE99_14550, AZE99_15790.
25. Butanoyl-CoA <=> Crotonoyl-CoA. Butanoyl-CoA + FAD <=> FADH2 + Crotonoyl-CoA (R01175, EC 1.3.8.7). Catalysed by acyl-CoA dehydrogenase: AZE99_00585, AZE99_02205, AZE99_03705, AZE99_04400, AZE99_04415, AZE99_04465, AZE99_07175, AZE99_14600.
26. Crotonoyl-CoA <=> (S)-3-Hydroxybutanoyl-CoA. (S)-3-Hydroxybutanoyl-CoA <=> Crotonoyl-CoA + H2O (R03026, EC 4.2.1.17). Catalysed by enoyl-CoA hydratase: AZE99_10510; 3-hydroxyacyl-CoA dehydrogenase / enoyl-CoA hydratase / 3-hydroxybutyryl-CoA epimerase: AZE99_15795.
27. (S)-3-Hydroxybutanoyl-CoA <=> Acetoacetyl-CoA. (S)-3-Hydroxybutanoyl-CoA + NAD+ <=> Acetoacetyl-CoA + NADH + H+ (R01975, EC 1.1.1.35). Catalysed by 3-hydroxyacyl-CoA dehydrogenase / enoyl-CoA hydratase / 3-hydroxybutyryl-CoA epimerase: AZE99_15795; 3-hydroxyacyl-CoA dehydrogenase: AZE99_03160.
28. Acetoacetyl-CoA <=> Acetyl-CoA. 2 Acetyl-CoA <=> CoA + Acetoacetyl-CoA (R00238, EC 2.3.1.9). Catalysed by acetyl-CoA C-acetyltransferase: AZE99_03145, AZE99_08590, AZE99_14055, AZE99_14500, AZE99_14550, AZE99_15790.

[Fatty acid biosynthesis, initiation (module M00082, complete in this genome)]
1. Acetyl-CoA => Malonyl-CoA. ATP + Acetyl-CoA + HCO3- <=> ADP + Orthophosphate + Malonyl-CoA (R00742, EC 6.4.1.2). Catalysed by acetyl-CoA carboxylase, biotin carboxylase subunit: AZE99_14715; acetyl-CoA carboxylase carboxyl transferase subunit alpha: AZE99_10205; acetyl-CoA carboxylase carboxyl transferase subunit beta: AZE99_05715; acetyl-CoA carboxylase biotin carboxyl carrier protein: AZE99_14710.
2. Malonyl-CoA => Malonyl-[acyl-carrier protein]. Malonyl-CoA + Acyl-carrier protein <=> CoA + Malonyl-[acyl-carrier protein] (R01626, EC 2.3.1.39). Catalysed by [acyl-carrier-protein] S-malonyltransferase: AZE99_07185.
3. From the substrate of step 1: Acetyl-CoA => Acetyl-[acyl-carrier protein]. Reaction R01624. No gene is listed for this step.
4. Acetyl-[acyl-carrier protein] + Malonyl-[acyl-carrier protein] => Acetoacetyl-[acp]. Reaction R04355 (AZE99_07200), as in step 1 of module M00083.
* Alternative to steps 3-4: Acetyl-CoA + Malonyl-[acyl-carrier protein] => Acetoacetyl-[acp]. Acetyl-CoA + Malonyl-[acyl-carrier protein] <=> Acetoacetyl-[acp] + CoA + CO2 (R10707, EC 2.3.1.180). Catalysed by 3-oxoacyl-[acyl-carrier-protein] synthase III: AZE99_14000.

[Further reactions]
* Hexadecanoic acid => Palmitoyl-CoA. ATP + Hexadecanoic acid + CoA <=> AMP + Palmitoyl-CoA + Diphosphate (R01280, EC 6.2.1.3). Catalysed by long-chain-fatty-acid---CoA ligase: AZE99_00540, AZE99_02275, AZE99_09640, AZE99_12025.
* Hexadecanoyl-[acp] => 3-Oxostearoyl-[acp]. Hexadecanoyl-[acp] + Malonyl-[acyl-carrier protein] <=> 3-Oxostearoyl-[acp] + Acyl-carrier protein + CO2 (R07762, EC 2.3.1.179). Catalysed by 3-oxoacyl-[acyl-carrier-protein] synthase II: AZE99_07200.
* 3-Oxostearoyl-[acp] => (3R)-3-Hydroxyoctadecanoyl-[acyl-carrier protein]. 3-Oxostearoyl-[acp] + NADPH + H+ <=> (3R)-3-Hydroxyoctadecanoyl-[acyl-carrier protein] + NADP+ (R07763, EC 1.1.1.100). Catalysed by 3-oxoacyl-[acyl-carrier protein] reductase: AZE99_02790, AZE99_07190, AZE99_08930, AZE99_12380, AZE99_14610, AZE99_15705.
* (3R)-3-Hydroxyoctadecanoyl-[acyl-carrier protein] => (2E)-Octadecenoyl-[acp]. (3R)-3-Hydroxyoctadecanoyl-[acyl-carrier protein] <=> (2E)-Octadecenoyl-[acp] + H2O (R07764, EC 2.3.1.-, 4.2.1.-). Catalysed by 3-hydroxyacyl-[acyl-carrier-protein] dehydratase: AZE99_05315.
* (2E)-Octadecenoyl-[acp] => Octadecanoyl-[acyl-carrier protein]. (2E)-Octadecenoyl-[acp] + NADH + H+ <=> Octadecanoyl-[acyl-carrier protein] + NAD+ (R07765, EC 1.3.1.9). Catalysed by enoyl-[acyl-carrier protein] reductase I: AZE99_01470; enoyl-[acyl-carrier protein] reductase II: AZE99_11770, AZE99_14920.
* Links Stearoyl-CoA and Oleoyl-CoA. Stearoyl-CoA + 2 Ferrocytochrome b5 + Oxygen + 2 H+ <=> Oleoyl-CoA + 2 Ferricytochrome b5 + 2 H2O (R02222, EC 1.14.19.1). Catalysed by stearoyl-CoA desaturase (Delta-9 desaturase): AZE99_08775, AZE99_13085.

[Modules complete in this genome]
* beta-Oxidation, acyl-CoA synthesis (M00086)
* Fatty acid biosynthesis, initiation (M00082)
* Fatty acid biosynthesis, elongation (M00083)
* beta-Oxidation (M00087)

[Related pathways]
* Citrate cycle (TCA cycle)
